ATP-driven transport in an organism or community that the file does not name
Subsystem of GCF_015550705.1 (pascalaldo/bigg_models_data), a genome-scale metabolic model of an organism or community that the file does not name. It holds 13 reactions and 20 genes.
The model file names no subsystems; reactions are grouped by the subsystem or pathway that their identifiers have in BiGG, VMH, KEGG or MetaCyc, so a group may be only a fragment of its pathway.

reaction | equation | compartment | EC | gene rule | PMID
ARGabc: L-arginine transport via ABC system | L-Arginine [extracellular space] + ATP [cytosol] + H2O [cytosol] -> ADP [cytosol] + L-Arginine [cytosol] + H+ [cytosol] + Phosphate [cytosol] | several | 3.6.3.21 | CLOINNGCF_015550705_08770 or CLOINNGCF_015550705_15020 or CLOINNGCF_015550705_15025 or (CLOINNGCF_015550705_20100 and CLOINNGCF_015550705_20105 and CLOINNGCF_015550705_20110) | -
ASNabc: L-asparagine transport via ABC system | L-Asparagine [extracellular space] + ATP [cytosol] + H2O [cytosol] -> ADP [cytosol] + L-Asparagine [cytosol] + H+ [cytosol] + Phosphate [cytosol] | several | - | CLOINNGCF_015550705_08770 or CLOINNGCF_015550705_15020 or CLOINNGCF_015550705_15025 | -
GLYabc: Glycine transport via ABC system | ATP [cytosol] + Glycine [extracellular space] + H2O [cytosol] -> ADP [cytosol] + Glycine [cytosol] + H+ [cytosol] + Phosphate [cytosol] | several | - | CLOINNGCF_015550705_08770 or CLOINNGCF_015550705_15020 or CLOINNGCF_015550705_15025 | -
LYSabc: L-lysine transport via ABC system | ATP [cytosol] + H2O [cytosol] + L-Lysine [extracellular space] -> ADP [cytosol] + H+ [cytosol] + L-Lysine [cytosol] + Phosphate [cytosol] | several | 3.6.3.21 | CLOINNGCF_015550705_08770 or CLOINNGCF_015550705_15020 or CLOINNGCF_015550705_15025 | -
NAabc | ATP [cytosol] + H2O [cytosol] + Sodium [extracellular space] -> ADP [cytosol] + H+ [cytosol] + Sodium [cytosol] + Phosphate [cytosol] | several | - | CLOINNGCF_015550705_02950 or CLOINNGCF_015550705_20330 | -
NO3abc | ATP [cytosol] + H2O [cytosol] + Nitrate [extracellular space] -> ADP [cytosol] + H+ [cytosol] + Nitrate [cytosol] + Phosphate [cytosol] | several | - | CLOINNGCF_015550705_15330 or CLOINNGCF_015550705_19955 or (CLOINNGCF_015550705_00735 and CLOINNGCF_015550705_00740 and CLOINNGCF_015550705_00745) | -
PHEabc | ATP [cytosol] + H2O [cytosol] + L-Phenylalanine [extracellular space] -> ADP [cytosol] + H+ [cytosol] + L-Phenylalanine [cytosol] + Phosphate [cytosol] | several | - | CLOINNGCF_015550705_08770 or CLOINNGCF_015550705_15020 or CLOINNGCF_015550705_15025 | -
PPATabc | ATP [cytosol] + H2O [cytosol] + Phosphonate [extracellular space] -> ADP [cytosol] + H+ [cytosol] + Phosphate [cytosol] + Phosphonate [cytosol] | several | - | CLOINNGCF_015550705_13015 or CLOINNGCF_015550705_13030 | -
RAFFabc: Raffinose transport via ABC system (import) | ATP [cytosol] + H2O [cytosol] + Raffinose [extracellular space] -> ADP [cytosol] + H+ [cytosol] + Phosphate [cytosol] + Raffinose [cytosol] | several | - | - | -
SERabc: L-serine transport via ABC system | ATP [cytosol] + H2O [cytosol] + L-Serine [extracellular space] -> ADP [cytosol] + H+ [cytosol] + Phosphate [cytosol] + L-Serine [cytosol] | several | - | CLOINNGCF_015550705_08770 or CLOINNGCF_015550705_15020 or CLOINNGCF_015550705_15025 | -
THRabc: L-threonine transport via ABC system | ATP [cytosol] + H2O [cytosol] + L-Threonine [extracellular space] -> ADP [cytosol] + H+ [cytosol] + Phosphate [cytosol] + L-Threonine [cytosol] | several | - | CLOINNGCF_015550705_08770 or CLOINNGCF_015550705_15020 or CLOINNGCF_015550705_15025 or (CLOINNGCF_015550705_10015 and CLOINNGCF_015550705_10020 and CLOINNGCF_015550705_10025 and CLOINNGCF_015550705_10030 and CLOINNGCF_015550705_10035) | -
TRPabc | ATP [cytosol] + H2O [cytosol] + L-Tryptophan [extracellular space] -> ADP [cytosol] + H+ [cytosol] + Phosphate [cytosol] + L-Tryptophan [cytosol] | several | - | CLOINNGCF_015550705_08770 or CLOINNGCF_015550705_15020 or CLOINNGCF_015550705_15025 | -
TYRabc | ATP [cytosol] + H2O [cytosol] + L-Tyrosine [extracellular space] -> ADP [cytosol] + H+ [cytosol] + Phosphate [cytosol] + L-Tyrosine [cytosol] | several | - | CLOINNGCF_015550705_08770 or CLOINNGCF_015550705_15020 or CLOINNGCF_015550705_15025 | -